Diaphorobacter-nitroreducens (paromita98/RECONSTRUCTION-OF-GENOME-SCALE-METABOLIC-MODEL): GDP-glucose biosynthesis
Organism: Diaphorobacter nitroreducens
8 reactions.

1. ATP:D-glucose 6-phosphotransferase, EC 2.7.1.1, 2.7.1.2
   D-Glucose + ATP -> H+ + ADP + D-glucose-6-phosphate  (cytosol)

2. alpha-D-Glucose 1-phosphate 1,6-phosphomutase, EC 5.4.2.2, 2.7.5.1
   Glucose-1-phosphate <-> D-glucose-6-phosphate  (cytosol)

3. D-Ribose 1,5-phosphomutase, EC 5.4.2.2, 2.7.5.1
   Ribose 1-phosphate <-> ribose-5-phosphate  (cytosol)

4. ATP:beta-D-glucose 6-phosphotransferase, EC 2.7.1.1, 2.7.1.2
   ATP + beta-D-Glucose -> H+ + ADP + beta-D-Glucose 6-phosphate  (cytosol)

5. alpha-D-glucose 1,6-phosphomutase, EC 5.4.2.2, 2.7.5.1
   Glucose-1-phosphate <-> beta-D-Glucose 6-phosphate  (cytosol)

6. alpha-D-Hexose 1-phosphate 1,6-phosphomutase, EC 5.4.2.2, 2.7.5.1
   alpha-D-Hexose 1-phosphate <-> alpha-D-Hexose 6-phosphate  (cytosol)

7. D-Ribose 1,5-phosphomutase, EC 5.4.2.2, 2.7.5.1
   Ribose 1-phosphate <-> alpha-D-Ribose 5-phosphate  (cytosol)

8. ATP:alpha-D-glucose 6-phosphotransferase, EC 2.7.1.1, 2.7.1.2
   ATP + ALPHA-D-GLUCOSE -> H+ + ADP + 6-O-phosphonato-alpha-D-glucopyranose  (cytosol)